Citric acid cycle in Campylobacter jejuni subsp jejuni 04197
Subsystem of AGORA2 Campylobacter jejuni subsp jejuni 04197, a genome-scale metabolic model of Campylobacter jejuni subsp jejuni 04197, version 2.01. It holds 19 reactions and 22 genes.

1. succinate dehyrdogenase (SUCD4), EC 1.3.99.1
   FADH2 + Ubiquinone-8 <-> FAD + Ubiquinol-8  (cytosol)
   Genes: (CJMHH4_RS04385 or CJMHH4_RS01650) and (CJMHH4_RS01655 or CJMHH4_RS04380 or WP_002858522.1)
   MetaNetX MNXR84240

2. aconitase (half-reaction A, Citrate hydro-lyase) (ACONTa), EC 4.2.1.3
   Citrate <-> cis-Aconitate + H2O  (cytosol)
   Genes: CJMHH4_RS06715
   MetaNetX MNXR443

3. aconitase (half-reaction B, Isocitrate hydro-lyase) (ACONTb), EC 4.2.1.3
   cis-Aconitate + H2O <-> Isocitrate  (cytosol)
   Genes: CJMHH4_RS06715
   MetaNetX MNXR30609

4. Isocitrate Dehydrogenase (NADP) (ICDHy), EC 1.1.1.42
   Isocitrate + NADP+ -> 2-Oxoglutarate + CO2 + NADPH  (cytosol)
   Genes: 1111075.3.1187_10.peg or 1111075.3.1187_10.peg

5. 2-oxoglutarate synthase (rev) (OOR2r), EC 1.2.7.3
   CO2 + Reduced ferredoxin + Succinyl-CoA <-> 2-Oxoglutarate + CoA + Oxidized ferredoxin + H+  (cytosol)
   Genes: 1111075.3.1191_16.peg or 1111075.3.1192_14.peg or 1111075.3.1194_17.peg
   MetaNetX MNXR84838

6. citrate synthase (CS), EC 2.3.3.1, 2.3.3.16, 2.3.3.3
   Acetyl-CoA + H2O + Oxaloacetate -> Citrate + CoA + H+  (cytosol)

7. Oxaloacetate synthase, reversible (OAASr), EC 2.3.3.1, 2.3.3.3, 4.1.3.7
   Citrate + CoA + H+ <-> Acetyl-CoA + H2O + Oxaloacetate  (cytosol)
   Genes: 1111075.3.615.peg
   MetaNetX MNXR1298

8. Malate Dehydrogenase (MDH), EC 1.1.1.299, 1.1.1.37
   L-malate + NAD+ <-> H+ + NADH + Oxaloacetate  (cytosol)
   Genes: 1111075.3.1188_38.peg
   Rhea 21435; KEGG R00342; MetaNetX MNXR101439

9. ITP oxaloacetate carboxy lyase adding ITP phosphoenolpyruvate forming, irreversible (OAACLi)
   ITP(3-) + Oxaloacetate -> CO2 + IDP(3-) + Phosphoenolpyruvate  (cytosol)
   Genes: CJMHH4_RS06650

10. phosphoenolpyruvate carboxykinase (PPCK), EC 4.1.1.49
   ATP + Oxaloacetate -> ADP + CO2 + Phosphoenolpyruvate  (cytosol)
   Genes: 1111075.3.1288_20.peg

11. fumarate reductase (FRD2), EC 1.3.99.1
   Fumarate + Menaquinol 8 -> Menaquinone 8 + Succinate  (cytosol)
   Genes: (CJMHH4_RS04380 or WP_002858522.1 or CJMHH4_RS01655) or unknown genes and WP_002854193.1 and unknown gene) or ((CJMHH4_RS04385 or CJMHH4_RS01650) and (CJMHH4_RS04380 or WP_002858522.1 or CJMHH4_RS01655))
   MetaNetX MNXR26704

12. Malate dehydrogenase (menaquinone 8 as acceptor) (MDH3), EC 1.1.5.4
   L-malate + Menaquinone 8 -> Menaquinol 8 + Oxaloacetate  (cytosol)
   Genes: 1111075.3.837_40.peg
   MetaNetX MNXR26688

13. succinate dehydrogenase (SUCD1), EC 1.3.5.2
   FAD + Succinate <-> FADH2 + Fumarate  (cytosol)
   Genes: ((CJMHH4_RS01650 or CJMHH4_RS04385) and unknown gene and (CJMHH4_RS01655 or WP_002858522.1 or CJMHH4_RS04380)) or WP_002854193.1
   MetaNetX MNXR82874

14. fumarate reductase (FRD7), EC 1.3.99.1
   Fumarate + Ubiquinol-8 -> Ubiquinone-8 + Succinate  (cytosol)

15. succinate dehydrogenase (irreversible) (SUCDi), EC 1.3.5.2
   Ubiquinone-8 + Succinate -> Fumarate + Ubiquinol-8  (cytosol)
   MetaNetX MNXR69008

16. Fumarase (FUM), EC 4.2.1.2
   Fumarate + H2O <-> L-malate  (cytosol)
   Genes: 1111075.3.1356_36.peg or 1111075.3.465_36.peg
   Rhea 12463; KEGG R01082; MetaNetX MNXR99705

17. (S)-Malate:FAD oxidoreductase, irreversible (MALFADOi)
   FAD + L-malate -> FADH2 + Oxaloacetate  (cytosol)
   Genes: CJMHH4_RS04300 or WP_002854402.1

18. Malate dehydrogenase (ubiquinone 8 as acceptor) (MDH2), EC 1.1.5.4
   L-malate + Ubiquinone-8 -> Oxaloacetate + Ubiquinol-8  (cytosol)
   Genes: 1111075.3.837_40.peg
   MetaNetX MNXR69427

19. succinyl-CoA synthetase (ADP-forming) (SUCOAS), EC 6.2.1.5
   ATP + CoA + Succinate <-> ADP + phosphate + Succinyl-CoA  (cytosol)
   Genes: 1111075.3.1189_21.peg or 1111075.3.1190_20.peg
   MetaNetX MNXR4958